One subsystem of yeast_model (ImNotaGit/MTA), a genome-scale metabolic model of Saccharomyces cerevisiae S288C: 121 reactions and 21 genes.

reaction | equation | compartment | EC | gene rule | PMID
2 Dehydro 3 deoxy D arabino heptonate7 phohsphate mitochondrial transport via diffusion | 2-Dehydro-3-deoxy-D-arabino-heptonate-7-phosphate [cytosol] <-> 2-Dehydro-3-deoxy-D-arabino-heptonate-7-phosphate [mitochondrion] | several | - | - | -
2 Dehydropantoate mitochondrial transport | 2-Dehydropantoate [cytosol] <-> 2-Dehydropantoate [mitochondrion] | several | - | - | -
2 Methylbutanal transport  mitochondrial | 2-methylbutyraldehyde [cytosol] <-> 2-methylbutyraldehyde [mitochondrion] | several | - | - | -
2 methyl 1 butanol transport  mitochondrial | 2-methyl-1-butanol [cytosol] <-> 2-methyl-1-butanol [mitochondrion] | several | - | - | -
2 methylpropanal transport  mitochondrial | 2-methylpropanal [cytosol] <-> 2-methylpropanal [mitochondrion] | several | - | - | -
2obut transporter  mitochondrial | 2-Oxobutanoate [cytosol] <-> 2-Oxobutanoate [mitochondrion] | several | - | - | -
2 oxoadipate transport out of mitochondria via diffusion | 2-Oxoadipate [mitochondrion] -> 2-Oxoadipate [cytosol] | several | - | - | -
2 phenylethanol reversible transport  mitochondrial | 2-phenylethanol [mitochondrion] <-> 2-phenylethanol [cytosol] | several | - | - | -
3  4 hydroxyphenyl pyruvate mitochondrial transport via proton symport | 3-4-Hydroxyphenyl-pyruvate [cytosol] + H [cytosol] <-> 3-4-Hydroxyphenyl-pyruvate [mitochondrion] + H [mitochondrion] | several | - | - | -
2 Isopropylmalate transport  diffusion  mitochondrial | 3-Carboxy-3-hydroxy-4-methylpentanoate [cytosol] <-> 3-Carboxy-3-hydroxy-4-methylpentanoate [mitochondrion] | several | - | - | -
3 Carboxy 4 methyl 2 oxopentanoate transport  diffusion  mitochondrial | 3-Carboxy-4-methyl-2-oxopentanoate [cytosol] <-> 3-Carboxy-4-methyl-2-oxopentanoate [mitochondrion] | several | - | - | -
3 Hexaprenyl 4 5 dihydroxybenzoate transport  mitochondrial | 3-Hexaprenyl-4-5-dihydroxybenzoate [cytosol] <-> 3-Hexaprenyl-4-5-dihydroxybenzoate [mitochondrion] | several | - | - | -
3 methylbutanal transport  mitochondrial | 3-Methylbutanal [cytosol] <-> 3-Methylbutanal [mitochondrion] | several | - | - | -
3 methyl 2 oxobutanoate transport  diffusion  mitochondrial | 3-Methyl-2-oxobutanoate [cytosol] <-> 3-Methyl-2-oxobutanoate [mitochondrion] | several | - | - | -
3 Methyl 2 oxopentanoate transport  diffusion  mitochondrial | S-3-Methyl-2-oxopentanoate [cytosol] <-> S-3-Methyl-2-oxopentanoate [mitochondrion] | several | - | - | -
3 Octaprenyl 4 hydroxybenzoate mitochondrial transport | 3-Hexaprenyl-4-hydroxybenzoate [cytosol] <-> 3-Hexaprenyl-4-hydroxybenzoate [mitochondrion] | several | - | - | -
4 aminobutanal mitochondrial transport via diffusion | 4-Aminobutanal [cytosol] <-> 4-Aminobutanal [mitochondrion] | several | - | - | -
4 aminobutanoate mitochondrial transport via diffusion | 4-Aminobutanoate [cytosol] <-> 4-Aminobutanoate [mitochondrion] | several | - | - | -
4 Aminobenzoate mitochondrial transport via diffusion | 4-Aminobenzoate [cytosol] <-> 4-Aminobenzoate [mitochondrion] | several | - | - | -
4 hydroxy 2 oxoglutarate mitochondrial transport via diffusion | 4-Hydroxy-2-oxoglutarate [cytosol] <-> 4-Hydroxy-2-oxoglutarate [mitochondrion] | several | - | - | -
4 Hydroxybenzoate mitochondrial transport | 4-Hydroxybenzoate [cytosol] <-> 4-Hydroxybenzoate [mitochondrion] | several | - | - | -
Trans 4 hydroxy L proline mitochondrial transport via diffusion | trans-4-Hydroxy-L-proline [cytosol] <-> trans-4-Hydroxy-L-proline [mitochondrion] | several | - | - | -
5 Aminolevulinate mitochondrial transport | 5-Amino-4-oxopentanoate [cytosol] <-> 5-Amino-4-oxopentanoate [mitochondrion] | several | - | - | -
Acetaldehyde mitochondrial diffusion | Acetaldehyde [mitochondrion] <-> Acetaldehyde [cytosol] | several | - | - | -
O acetylcarnintine transport into mitochondria via diffusion | O-Acetylcarnitine [cytosol] -> O-Acetylcarnitine [mitochondrion] | several | - | - | -
Acetate transport  mitochondrial | Acetate [cytosol] <-> Acetate [mitochondrion] | several | - | - | -
Adenine reversible transport  mitochondria | Adenine [cytosol] <-> Adenine [mitochondrion] | several | - | - | -
S adenosyl L homocysteine reversible transport  mitochondrial | S-Adenosyl-L-homocysteine [cytosol] <-> S-Adenosyl-L-homocysteine [mitochondrion] | several | - | - | -
Alanine transport from mitochondia to cytoplasm | L-Alanine [mitochondrion] -> L-Alanine [cytosol] | several | - | - | -
S Adenosyl L methionine reversible transport  mitochondrial | S-Adenosyl-L-methionine [cytosol] <-> S-Adenosyl-L-methionine [mitochondrion] | several | - | PET8 | -
Arginine mitochondrial transport via proton symport | L-Arginine [cytosol] + H [cytosol] <-> L-Arginine [mitochondrion] + H [mitochondrion] | several | - | - | -
Asparagine mitochondrial transport via proton transport | L-Asparagine [cytosol] + H [cytosol] <-> L-Asparagine [mitochondrion] + H [mitochondrion] | several | - | - | -
ADPATP transporter  mitochondrial | ADP [cytosol] + ATP [mitochondrion] + H [cytosol] -> ADP [mitochondrion] + ATP [cytosol] + H [mitochondrion] | several | - | AAC3 or PET9 or AAC1 | -
Citrate transport  mitochondrial | Citrate [cytosol] + Phosphoenolpyruvate [mitochondrion] <-> Citrate [mitochondrion] + Phosphoenolpyruvate [cytosol] | several | - | CTP1 | -
Citrate transport  mitochondrial | Citrate [cytosol] + L-Malate [mitochondrion] <-> Citrate [mitochondrion] + L-Malate [cytosol] | several | - | CTP1 or unknown gene | -
Citrate transport  mitochondrial | Citrate [cytosol] + Isocitrate [mitochondrion] <-> Citrate [mitochondrion] + Isocitrate [cytosol] | several | - | CTP1 | -
Malate transport  mitochondrial | L-Malate [cytosol] + Phosphate [mitochondrion] <-> L-Malate [mitochondrion] + Phosphate [cytosol] | several | - | DIC1 | -
CO2 transport  diffusion   mitochondrial | CO2 [cytosol] <-> CO2 [mitochondrion] | several | - | - | -
CoA transporter  mitochondrial   irreversible | Coenzyme-A [cytosol] -> Coenzyme-A [mitochondrion] | several | - | LEU5 | -
Carnithine acetylcarnithine carrier  mitochondrial | O-Acetylcarnitine [cytosol] + L-Carnitine [mitochondrion] -> O-Acetylcarnitine [mitochondrion] + L-Carnitine [cytosol] | several | - | CRC1 | -
L carnitine transport out of mitochondria via diffusion | L-Carnitine [mitochondrion] -> L-Carnitine [cytosol] | several | - | - | -
CTPCMP antiport | CMP [mitochondrion] + CTP [cytosol] + 2 H [cytosol] -> CMP [cytosol] + CTP [mitochondrion] + 2 H [mitochondrion] | several | - | RIM2 | -
Dihydroxyacetone phosphate transport  mitochondrial | Dihydroxyacetone-phosphate [mitochondrion] -> Dihydroxyacetone-phosphate [cytosol] | several | - | - | -
Dihydrofolate reversible mitochondrial transport | 7-8-Dihydrofolate [cytosol] <-> 7-8-Dihydrofolate [mitochondrion] | several | - | - | -
Dhnpt mitochondrial transport | Dihydroneopterin [cytosol] <-> Dihydroneopterin [mitochondrion] | several | 5.1.99. | - | -
Dihydropteroate mitochondrial transport via diffusion | Dihydropteroate [cytosol] <-> Dihydropteroate [mitochondrion] | several | - | - | -
D lactate transport  mitochondrial | H [cytosol] + D-Lactate [cytosol] <-> H [mitochondrion] + D-Lactate [mitochondrion] | several | - | - | -
D lactatepyruvate antiport  mitochondrial | D-Lactate [cytosol] + Pyruvate [mitochondrion] <-> D-Lactate [mitochondrion] + Pyruvate [cytosol] | several | - | - | -
Pyruvate mitochondrial transport via proton symport | H [cytosol] + Pyruvate [cytosol] <-> H [mitochondrion] + Pyruvate [mitochondrion] | several | - | - | -
L erythro 4 hydroxyglutamate mitochondrial transport via diffusion | L-erythro-4-Hydroxyglutamate [cytosol] <-> L-erythro-4-Hydroxyglutamate [mitochondrion] | several | - | - | -
D erythrose 4 phosphate mtiochondrial transport via diffusion | D-Erythrose-4-phosphate [cytosol] <-> D-Erythrose-4-phosphate [mitochondrion] | several | - | - | -
Ethanol transport to mitochondria  diffusion | Ethanol [cytosol] <-> Ethanol [mitochondrion] | several | - | - | -
Fatty acyl ACP mitochondrial transport | Dodecanoyl-ACP-n-C120ACP [mitochondrion] -> Dodecanoyl-ACP-n-C120ACP [cytosol] | several | - | - | -
Fatty acyl ACP mitochondrial transport | Myristoyl-ACP-n-C140ACP [mitochondrion] -> Myristoyl-ACP-n-C140ACP [cytosol] | several | - | - | -
Fatty acyl ACP mitochondrial transport | cis-tetradec-7-enoyl-acyl-carrier-protein-n-C141 [mitochondrion] -> cis-tetradec-7-enoyl-acyl-carrier-protein-n-C141 [cytosol] | several | - | - | -
Fatty acyl ACP mitochondrial transport | Palmitoyl-ACP-n-C160ACP [mitochondrion] -> Palmitoyl-ACP-n-C160ACP [cytosol] | several | - | - | -
Fatty acyl ACP mitochondrial transport | cis-hexadec-9-enoyl-acyl-carrier-protein-n-C161 [mitochondrion] -> cis-hexadec-9-enoyl-acyl-carrier-protein-n-C161 [cytosol] | several | - | - | -
Fatty acyl ACP mitochondrial transport | Octadecanoyl-ACP-n-C180ACP [mitochondrion] -> Octadecanoyl-ACP-n-C180ACP [cytosol] | several | - | - | -
Fatty acyl ACP mitochondrial transport | cis-octadec-11-enoyl-acyl-carrier-protein-n-C181 [mitochondrion] -> cis-octadec-11-enoyl-acyl-carrier-protein-n-C181 [cytosol] | several | - | - | -
Fatty acyl ACP mitochondrial transport | Octadecynoyl-ACP-n-C182ACP [mitochondrion] -> Octadecynoyl-ACP-n-C182ACP [cytosol] | several | - | - | -
FADFMN antiport | Flavin-adenine-dinucleotide-oxidized [cytosol] + FMN [mitochondrion] -> Flavin-adenine-dinucleotide-oxidized [mitochondrion] + FMN [cytosol] | several | - | FLX1 | -
Formate mitochondrial transport | Formate [mitochondrion] -> Formate [cytosol] | several | - | - | -
Farnesyl diphosphate transport  mitochondrial | Farnesyl-diphosphate [cytosol] <-> Farnesyl-diphosphate [mitochondrion] | several | - | - | -
Glycoaldehyde mitochondrial transport | Glycolaldehyde [cytosol] <-> Glycolaldehyde [mitochondrion] | several | - | - | -
L glutamate transport into mitochondria via hydroxide ion antiport | L-Glutamate [cytosol] + hydroxide-ion [mitochondrion] -> L-Glutamate [mitochondrion] + hydroxide-ion [cytosol] | several | - | - | -
Phosphate transport via hydroxide ion symport  mitochondrial | hydroxide-ion [mitochondrion] + Phosphate [cytosol] <-> hydroxide-ion [cytosol] + Phosphate [mitochondrion] | several | - | PIC2 | -
Glutamate transport  uniporter   mitochondrial | L-Glutamate [cytosol] -> L-Glutamate [mitochondrion] | several | - | AGC1 | -
Glycerol 3 phosphate shuttle | Glycerol-3-phosphate [cytosol] -> Glycerol-3-phosphate [mitochondrion] | several | - | - | -
Glycine mitochondrial transport via proton symport | Glycine [cytosol] + H [cytosol] <-> Glycine [mitochondrion] + H [mitochondrion] | several | - | - | -
Guanosine mitochondrial transport via proton symport | Guanosine [cytosol] + H [cytosol] <-> Guanosine [mitochondrion] + H [mitochondrion] | several | - | - | -
GTPGDP translocase  mitochondrial  electroneutral | GDP [mitochondrion] + GTP [cytosol] + H [cytosol] -> GDP [cytosol] + GTP [mitochondrion] + H [mitochondrion] | several | - | GGC1 | -
Guanine mitochondrial transport via diffusion | Guanine [cytosol] <-> Guanine [mitochondrion] | several | - | - | -
H2O transport  mitochondrial | H2O [cytosol] <-> H2O [mitochondrion] | several | - | - | -
All trans hexaprenyl diphosphate transport  mitochondrial | all-trans-Hexaprenyl-diphosphate [cytosol] <-> all-trans-Hexaprenyl-diphosphate [mitochondrion] | several | - | - | -
Histidine mitochondrial transport via proton symport | H [mitochondrion] + L-Histidine [mitochondrion] <-> H [cytosol] + L-Histidine [cytosol] | several | - | - | -
Hydroxymethylglutaryl CoA reversible mitochondrial transport | Hydroxymethylglutaryl-CoA [cytosol] <-> Hydroxymethylglutaryl-CoA [mitochondrion] | several | - | - | -
Isoamyl alcohol transport  mitochondrial | Isoamyl-alcohol [cytosol] <-> Isoamyl-alcohol [mitochondrion] | several | - | - | -
Isobutyl alcohol transport  mitochondrial | isobutyl-alcohol [cytosol] <-> isobutyl-alcohol [mitochondrion] | several | - | - | -
Indole 3 acetaldehyde mitochondrial transport via diffusion | Indole-3-acetaldehyde [cytosol] <-> Indole-3-acetaldehyde [mitochondrion] | several | - | - | -
Isoleucine transport from mitochondria to cytosol | L-Isoleucine [mitochondrion] -> L-Isoleucine [cytosol] | several | - | - | -
Indole 3 acetate mitochondrial transport via diffusion | Indole-3-acetate [cytosol] <-> Indole-3-acetate [mitochondrion] | several | - | - | -
Tryptophol transport  mitochondrial | Indole-3-ethanol [cytosol] <-> Indole-3-ethanol [mitochondrion] | several | - | - | -
Isopentenyl diphosphate transport  mitochondrial | Isopentenyl-diphosphate [cytosol] <-> Isopentenyl-diphosphate [mitochondrion] | several | - | - | -
Lysine mitochondrial transport via proton symport | H [cytosol] + L-Lysine [cytosol] <-> H [mitochondrion] + L-Lysine [mitochondrion] | several | - | - | -
L lactate transport  mitochondrial | H [cytosol] + L-Lactate [cytosol] <-> H [mitochondrion] + L-Lactate [mitochondrion] | several | - | - | -
Methionine mitochondrial transport via proton symport | H [mitochondrion] + L-Methionine [mitochondrion] <-> H [cytosol] + L-Methionine [cytosol] | several | - | - | -
NH3 mitochondrial transport | Ammonium [cytosol] <-> Ammonium [mitochondrion] | several | - | - | -
NMN mitochondrial transport via proton symport | H [cytosol] + NMN [cytosol] <-> H [mitochondrion] + NMN [mitochondrion] | several | - | - | -
O2 transport  diffusion | O2 [cytosol] <-> O2 [mitochondrion] | several | - | - | -
Oxaloacetate transport  mitochondrial | H [cytosol] + Oxaloacetate [cytosol] <-> H [mitochondrion] + Oxaloacetate [mitochondrion] | several | - | OAC1 | -
Ornithine mitochondrial transport via proton antiport | H [cytosol] + Ornithine [mitochondrion] <-> H [mitochondrion] + Ornithine [cytosol] | several | - | ORT1 | -
2 oxodicarboylate transporter  mitochondrial | 2-Oxoglutarate [mitochondrion] + Oxaloglutarate [cytosol] <-> 2-Oxoglutarate [cytosol] + Oxaloglutarate [mitochondrion] | several | - | ODC1 or ODC2 | -
Phenylacetaldehyde transport  mitochondrial | Phenylacetaldehyde [cytosol] <-> Phenylacetaldehyde [mitochondrion] | several | - | - | -
Panthetheine 4  phosphate reversible mitochondrial transport | Pantetheine-4-phosphate [cytosol] <-> Pantetheine-4-phosphate [mitochondrion] | several | - | - | -
Pantothenate mitochondrial transport | R-Pantoate [cytosol] <-> R-Pantoate [mitochondrion] | several | - | - | -
Adenosine 3  5  bisphosphate mitochondrial transport | Adenosine-3-5-bisphosphate [cytosol] <-> Adenosine-3-5-bisphosphate [mitochondrion] | several | - | - | -
Phosphatidate reversible transport  mitochondrial  yeast specific | Phosphatidate-yeast-specific [cytosol] <-> Phosphatidate-yeast-specific [mitochondrion] | several | - | - | -
All trans Pentaprenyl diphosphate transport  mitochondrial | all-trans-Pentaprenyl-diphosphate [cytosol] <-> all-trans-Pentaprenyl-diphosphate [mitochondrion] | several | - | - | -
Phosphatidylethanolamine mitochondrial transport  yeast specific | phosphatidylethanolamine-yeast-specific [cytosol] <-> phosphatidylethanolamine-yeast-specific [mitochondrion] | several | - | - | -
Phenylalanine mitochondrial transport via proton symport | H [mitochondrion] + L-Phenylalanine [mitochondrion] <-> H [cytosol] + L-Phenylalanine [cytosol] | several | - | - | -
Phosphate transporter  mitochondrial | H [cytosol] + Phosphate [cytosol] <-> H [mitochondrion] + Phosphate [mitochondrion] | several | - | MIR1 | -
Protoporphyrinogen IX mitochondrial transport | Protoporphyrinogen-IX [cytosol] <-> Protoporphyrinogen-IX [mitochondrion] | several | - | - | -
L proline transport  mitochondrial | L-Proline [cytosol] <-> L-Proline [mitochondrion] | several | - | - | -
PRPP reversible transport  mitochondrial | 5-Phospho-alpha-D-ribose-1-diphosphate [cytosol] <-> 5-Phospho-alpha-D-ribose-1-diphosphate [mitochondrion] | several | - | - | -
Phosphatidylserine mitochondrial  transport  yeast specific | phosphatidylserine-yeast-specific [cytosol] <-> phosphatidylserine-yeast-specific [mitochondrion] | several | - | - | -
Quinolinate reversible mitochondrial transport | Quinolinate [cytosol] <-> Quinolinate [mitochondrion] | several | - | - | -
Riboflavin reversible mitochondrial transport | Riboflavin [cytosol] <-> Riboflavin [mitochondrion] | several | - | - | -
Serine mitochondrial transport via proton symport | H [cytosol] + L-Serine [cytosol] <-> H [mitochondrion] + L-Serine [mitochondrion] | several | - | - | -
Thiamine diphosphate transport  mitochondria | Thiamine-diphosphate [cytosol] -> Thiamine-diphosphate [mitochondrion] | several | - | TPC1 | -
Threonine mitochondrial transport via proton symport | H [cytosol] + L-Threonine [cytosol] <-> H [mitochondrion] + L-Threonine [mitochondrion] | several | - | - | -
Tryptophan mitochondrial transport via proton symport | H [cytosol] + L-Tryptophan [cytosol] <-> H [mitochondrion] + L-Tryptophan [mitochondrion] | several | - | - | -
Tyrosine mitochondrial transport via proton symport | H [cytosol] + L-Tyrosine [cytosol] <-> H [mitochondrion] + L-Tyrosine [mitochondrion] | several | - | - | -
UTPUMP antiport | 2 H [cytosol] + UMP [mitochondrion] + UTP [cytosol] -> 2 H [mitochondrion] + UMP [cytosol] + UTP [mitochondrion] | several | - | RIM2 | -
Valine reversible mitochondrial transport via proton symport | H [cytosol] + L-Valine [cytosol] <-> H [mitochondrion] + L-Valine [mitochondrion] | several | - | - | -
Aspartate glutamate transporter | L-Aspartate [mitochondrion] + L-Glutamate [cytosol] -> L-Aspartate [cytosol] + L-Glutamate [mitochondrion] | several | - | AGC1 | -
Aspartate mitochondrial transport via proton symport | L-Aspartate [cytosol] + H [cytosol] <-> L-Aspartate [mitochondrion] + H [mitochondrion] | several | - | - | -
Iron  II  uptake  mitochondrial | Fe2 [cytosol] -> Fe2 [mitochondrion] | several | - | - | -
Iron  II  transport | Fe2 [mitochondrion] -> Fe2 [cytosol] | several | - | - | -
Fumarate reductase  cytosolicmitochondrial | Flavin-adenine-dinucleotide-reduced [mitochondrion] + Fumarate [cytosol] -> Flavin-adenine-dinucleotide-oxidized [mitochondrion] + Succinate [cytosol] | several | 1.3.5.1, 1.3.99.1 | FRD1 | -
Succinate transport  mitochondrial | Phosphate [mitochondrion] + Succinate [cytosol] -> Phosphate [cytosol] + Succinate [mitochondrion] | several | - | DIC1 | -
Succinate fumarate transport  mitochondrial | Fumarate [mitochondrion] + Succinate [cytosol] -> Fumarate [cytosol] + Succinate [mitochondrion] | several | - | SFC1 or DIC1 | -

Subsystem: Transport Mitochondrial